A KEGG organism pathway
Organism: Heyndrickxia sporothermodurans (Prokaryotes > Bacteria > Bacilli > Heyndrickxia)
Genes are placed on KEGG's reference pathway by orthology. The organism may not use every step.
Only part of this genome's gene assignments is listed here.

[Reaction sequence 1]
Step 1: Pyruvate => (S)-2-Acetolactate. (S)-2-Acetolactate + CO2 <=> 2 Pyruvate (R00226, EC 2.2.1.6). Catalysed by acetolactate synthase I/III small subunit: ilvN (JGZ69_01865).
Step 2: (S)-2-Acetolactate <=> 3-Hydroxy-3-methyl-2-oxobutanoic acid (R05071, EC 1.1.1.86). Catalysed by ketol-acid reductoisomerase: ilvC (JGZ69_01860).
Step 3: 3-Hydroxy-3-methyl-2-oxobutanoic acid => (R)-2,3-Dihydroxy-3-methylbutanoate. (R)-2,3-Dihydroxy-3-methylbutanoate + NADP+ <=> 3-Hydroxy-3-methyl-2-oxobutanoic acid + NADPH + H+ (R04440, EC 1.1.1.86). Catalysed by ketol-acid reductoisomerase: ilvC.
- Alternative to steps 2-3: (S)-2-Acetolactate => (R)-2,3-Dihydroxy-3-methylbutanoate. (R)-2,3-Dihydroxy-3-methylbutanoate + NADP+ <=> (S)-2-Acetolactate + NADPH + H+ (R04439, EC 1.1.1.86). Catalysed by ketol-acid reductoisomerase: ilvC.
Step 4: (R)-2,3-Dihydroxy-3-methylbutanoate => 3-Methyl-2-oxobutanoic acid. (R)-2,3-Dihydroxy-3-methylbutanoate <=> 3-Methyl-2-oxobutanoic acid + H2O (R04441, EC 4.2.1.9). Catalysed by dihydroxy-acid dehydratase: ilvD (JGZ69_01875).
Step 5: 3-Methyl-2-oxobutanoic acid <=> L-Valine. L-Valine + 2-Oxoglutarate <=> 3-Methyl-2-oxobutanoic acid + L-Glutamate (R01214, EC 2.6.1.42). Catalysed by branched-chain amino acid aminotransferase: ilvE (JGZ69_01880).
Step 6: New starting compound: 2-Oxobutanoate => (S)-2-Aceto-2-hydroxybutanoate. Pyruvate + 2-Oxobutanoate <=> (S)-2-Aceto-2-hydroxybutanoate + CO2 (R08648, EC 2.2.1.6). Catalysed by acetolactate synthase I/III small subunit: ilvN.
Step 7: (S)-2-Aceto-2-hydroxybutanoate <=> (R)-3-Hydroxy-3-methyl-2-oxopentanoate (R05069, EC 1.1.1.86). Catalysed by ketol-acid reductoisomerase: ilvC.
Step 8: (R)-3-Hydroxy-3-methyl-2-oxopentanoate => (R)-2,3-Dihydroxy-3-methylpentanoate. (R)-2,3-Dihydroxy-3-methylpentanoate + NADP+ <=> (R)-3-Hydroxy-3-methyl-2-oxopentanoate + NADPH + H+ (R05068, EC 1.1.1.86). Catalysed by ketol-acid reductoisomerase: ilvC.
Step 9: (R)-2,3-Dihydroxy-3-methylpentanoate => (S)-3-Methyl-2-oxopentanoic acid. (R)-2,3-Dihydroxy-3-methylpentanoate <=> (S)-3-Methyl-2-oxopentanoic acid + H2O (R05070, EC 4.2.1.9). Catalysed by dihydroxy-acid dehydratase: ilvD.
Step 10: (S)-3-Methyl-2-oxopentanoic acid <=> L-Isoleucine. L-Isoleucine + 2-Oxoglutarate <=> (S)-3-Methyl-2-oxopentanoic acid + L-Glutamate (R02199, EC 2.6.1.42). Catalysed by branched-chain amino acid aminotransferase: ilvE.

[Reaction sequence 2 (genes listed for only part of it)]
Step 1: Phosphoenolpyruvate + D-Erythrose 4-phosphate => 2-Dehydro-3-deoxy-D-arabino-heptonate 7-phosphate. Phosphoenolpyruvate + D-Erythrose 4-phosphate + H2O <=> 2-Dehydro-3-deoxy-D-arabino-heptonate 7-phosphate + Orthophosphate (R01826, EC 2.5.1.54). Catalysed by 3-deoxy-7-phosphoheptulonate synthase / chorismate mutase: JGZ69_14655.
Step 2: 2-Dehydro-3-deoxy-D-arabino-heptonate 7-phosphate => 3-Dehydroquinate. Reaction R03083.
Step 3: 3-Dehydroquinate => 3-Dehydroshikimate. 3-Dehydroquinate <=> 3-Dehydroshikimate + H2O (R03084, EC 4.2.1.10). Catalysed by 3-dehydroquinate dehydratase II: aroQ (JGZ69_16270).
Step 4: 3-Dehydroshikimate => Shikimate. Shikimate + NADP+ <=> 3-Dehydroshikimate + NADPH + H+ (R02413, EC 1.1.1.25). Catalysed by shikimate dehydrogenase: aroE (JGZ69_15710).
Step 5: Shikimate => Shikimate 3-phosphate. Reaction R02412.
Step 6: Shikimate 3-phosphate => 5-O-(1-Carboxyvinyl)-3-phosphoshikimate. Phosphoenolpyruvate + Shikimate 3-phosphate <=> Orthophosphate + 5-O-(1-Carboxyvinyl)-3-phosphoshikimate (R03460, EC 2.5.1.19). Catalysed by 3-phosphoshikimate 1-carboxyvinyltransferase: aroA (JGZ69_17200).
Step 7: 5-O-(1-Carboxyvinyl)-3-phosphoshikimate => Chorismate. 5-O-(1-Carboxyvinyl)-3-phosphoshikimate <=> Chorismate + Orthophosphate (R01714, EC 4.2.3.5). Catalysed by chorismate synthase: aroC (JGZ69_17175).

[Reaction sequence 3 (genes listed for only part of it)]
Step 1: D-Fructose 6-phosphate + D-Glyceraldehyde 3-phosphate <=> D-Erythrose 4-phosphate + D-Xylulose 5-phosphate (R01067, EC 2.2.1.1). Catalysed by transketolase: tkt (JGZ69_20570).
Step 2: D-Erythrose 4-phosphate + D-Fructose 6-phosphate <=> Sedoheptulose 7-phosphate + D-Glyceraldehyde 3-phosphate. Sedoheptulose 7-phosphate + D-Glyceraldehyde 3-phosphate <=> D-Erythrose 4-phosphate + D-Fructose 6-phosphate (R08575, EC 2.2.1.2). Catalysed by transaldolase: fsa (JGZ69_06290).
Step 3: Sedoheptulose 7-phosphate + D-Glyceraldehyde 3-phosphate <=> D-Ribose 5-phosphate + D-Xylulose 5-phosphate (R01641, EC 2.2.1.1). Catalysed by transketolase: tkt.
Step 4: D-Xylulose 5-phosphate <=> D-Ribulose 5-phosphate. Reaction R01529.
Step 5: D-Ribulose 5-phosphate <=> D-Ribose 5-phosphate. D-Ribose 5-phosphate <=> D-Ribulose 5-phosphate (R01056, EC 5.3.1.6). Catalysed by ribose 5-phosphate isomerase B: rpiB (JGZ69_06215).

[Reaction sequence 4 (genes listed for only part of it)]
Step 1: Chorismate => Anthranilate. Chorismate + Ammonia <=> Anthranilate + Pyruvate + H2O (R00985, EC 4.1.3.27). Catalysed by anthranilate synthase component I: trpE (JGZ69_01815). Alternatively: Chorismate + L-Glutamine <=> Anthranilate + Pyruvate + L-Glutamate (R00986, EC 4.1.3.27). Catalysed by anthranilate synthase component I: trpE.
Step 2: Anthranilate => N-(5-Phospho-D-ribosyl)anthranilate. Reaction R01073.
Step 3: N-(5-Phospho-D-ribosyl)anthranilate => 1-(2-Carboxyphenylamino)-1-deoxy-D-ribulose 5-phosphate. Reaction R03509.
Step 4: 1-(2-Carboxyphenylamino)-1-deoxy-D-ribulose 5-phosphate => Indoleglycerol phosphate. 1-(2-Carboxyphenylamino)-1-deoxy-D-ribulose 5-phosphate <=> Indoleglycerol phosphate + CO2 + H2O (R03508, EC 4.1.1.48). Catalysed by indole-3-glycerol phosphate synthase: trpC (JGZ69_01800).
Step 5: Indoleglycerol phosphate => L-Tryptophan. Reaction R02722.

[Reaction sequence 5 (genes listed for only part of it)]
Step 1: L-Glutamate => N-Acetyl-L-glutamate. Acetyl-CoA + L-Glutamate <=> CoA + N-Acetyl-L-glutamate (R00259, EC 2.3.1.1). Catalysed by glutamate N-acetyltransferase / amino-acid N-acetyltransferase: argJ (JGZ69_20195).
Step 2: N-Acetyl-L-glutamate => N-Acetyl-L-glutamate 5-phosphate. ATP + N-Acetyl-L-glutamate <=> ADP + N-Acetyl-L-glutamate 5-phosphate (R02649, EC 2.7.2.8). Catalysed by acetylglutamate kinase: argB (JGZ69_20190).
Step 3: N-Acetyl-L-glutamate 5-phosphate => N-Acetyl-L-glutamate 5-semialdehyde. Reaction R03443.
Step 4: N-Acetyl-L-glutamate 5-semialdehyde => N-Acetylornithine. Reaction R02283.
Step 5: N-Acetylornithine => L-Ornithine. N-Acetylornithine + L-Glutamate <=> L-Ornithine + N-Acetyl-L-glutamate (R02282, EC 2.3.1.35). Catalysed by glutamate N-acetyltransferase / amino-acid N-acetyltransferase: argJ.

[Reaction sequence 6]
Step 1: L-Serine => O-Acetyl-L-serine. L-Serine + Acetyl-CoA <=> O-Acetyl-L-serine + CoA (R00586, EC 2.3.1.30). Catalysed by serine O-acetyltransferase: cysE (JGZ69_08170).
Step 2: O-Acetyl-L-serine + Hydrogen sulfide => L-Cysteine. O-Acetyl-L-serine + Hydrogen sulfide <=> L-Cysteine + Acetate (R00897, EC 2.5.1.47). Catalysed by cysteine synthase: cysK (JGZ69_08015).

[Reaction sequence 7 (genes listed for only part of it)]
Step 1: Oxaloacetate + Acetyl-CoA => Citrate. Reaction R00351.
Step 2: Citrate => Isocitrate. Citrate <=> cis-Aconitate + H2O (R01325, EC 4.2.1.3). Catalysed by aconitate hydratase A / 2-methylisocitrate dehydratase: acnA (JGZ69_18550). Then: Isocitrate <=> cis-Aconitate + H2O (R01900, EC 4.2.1.3). Catalysed by aconitate hydratase A / 2-methylisocitrate dehydratase: acnA. Alternatively: Citrate <=> Isocitrate (R01324, EC 4.2.1.3). Catalysed by aconitate hydratase A / 2-methylisocitrate dehydratase: acnA.
Step 3: Isocitrate => 2-Oxoglutarate. Isocitrate + NADP+ <=> Oxalosuccinate + NADPH + H+ (R01899, EC 1.1.1.42). Catalysed by isocitrate dehydrogenase: icd (JGZ69_14920). Then: Oxalosuccinate <=> 2-Oxoglutarate + CO2 (R00268, EC 1.1.1.42). Catalysed by isocitrate dehydrogenase: icd. Alternatively: Isocitrate + NADP+ <=> 2-Oxoglutarate + CO2 + NADPH + H+ (R00267, EC 1.1.1.42). Catalysed by isocitrate dehydrogenase: icd.

[Reaction sequence 8 (genes listed for only part of it)]
Step 1: 5-Phospho-alpha-D-ribose 1-diphosphate => 1-(5-Phospho-D-ribosyl)-ATP. 1-(5-Phospho-D-ribosyl)-ATP + Diphosphate <=> ATP + 5-Phospho-alpha-D-ribose 1-diphosphate (R01071, EC 2.4.2.17). Catalysed by ATP phosphoribosyltransferase: JGZ69_18100; ATP phosphoribosyltransferase regulatory subunit: JGZ69_18095.
Step 2: 1-(5-Phospho-D-ribosyl)-ATP => Phosphoribosyl-AMP. 1-(5-Phospho-D-ribosyl)-ATP + H2O <=> Phosphoribosyl-AMP + Diphosphate (R04035, EC 3.6.1.31). Catalysed by phosphoribosyl-AMP cyclohydrolase / phosphoribosyl-ATP pyrophosphohydrolase: JGZ69_18130.
Step 3: Phosphoribosyl-AMP => 5-(5-Phospho-D-ribosylaminoformimino)-1-(5-phosphoribosyl)-imidazole-4-carboxamide. Phosphoribosyl-AMP + H2O <=> 5-(5-Phospho-D-ribosylaminoformimino)-1-(5-phosphoribosyl)-imidazole-4-carboxamide (R04037, EC 3.5.4.19). Catalysed by phosphoribosyl-AMP cyclohydrolase / phosphoribosyl-ATP pyrophosphohydrolase: JGZ69_18130.
Step 4: 5-(5-Phospho-D-ribosylaminoformimino)-1-(5-phosphoribosyl)-imidazole-4-carboxamide <=> N-(5'-Phospho-D-1'-ribulosylformimino)-5-amino-1-(5''-phospho-D-ribosyl)-4-imidazolecarboxamide (R04640, EC 5.3.1.16). Catalysed by phosphoribosylformimino-5-aminoimidazole carboxamide ribotide isomerase: hisA (JGZ69_18120).
Step 5: N-(5'-Phospho-D-1'-ribulosylformimino)-5-amino-1-(5''-phospho-D-ribosyl)-4-imidazolecarboxamide => D-erythro-1-(Imidazol-4-yl)glycerol 3-phosphate. N-(5'-Phospho-D-1'-ribulosylformimino)-5-amino-1-(5''-phospho-D-ribosyl)-4-imidazolecarboxamide + L-Glutamine <=> D-erythro-1-(Imidazol-4-yl)glycerol 3-phosphate + 1-(5'-Phosphoribosyl)-5-amino-4-imidazolecarboxamide + L-Glutamate (R04558, EC 4.3.2.10). Catalysed by imidazole glycerol-phosphate synthase subunit HisF: hisF (JGZ69_18125); imidazole glycerol-phosphate synthase subunit HisH: hisH (JGZ69_18115).
Step 6: D-erythro-1-(Imidazol-4-yl)glycerol 3-phosphate => 3-(Imidazol-4-yl)-2-oxopropyl phosphate. D-erythro-1-(Imidazol-4-yl)glycerol 3-phosphate <=> 3-(Imidazol-4-yl)-2-oxopropyl phosphate + H2O (R03457, EC 4.2.1.19). Catalysed by imidazoleglycerol-phosphate dehydratase: hisB (JGZ69_18110).
Step 7: 3-(Imidazol-4-yl)-2-oxopropyl phosphate => L-Histidinol phosphate. Reaction R03243.
Step 8: L-Histidinol phosphate => L-Histidinol. Reaction R03013.
Step 9: L-Histidinol => L-Histidinal. L-Histidinol + NAD+ <=> L-Histidinal + NADH + H+ (R03012, EC 1.1.1.23). Catalysed by histidinol dehydrogenase: hisD (JGZ69_18105).
Step 10: L-Histidinal => L-Histidine. L-Histidinal + H2O + NAD+ <=> L-Histidine + NADH + H+ (R01163, EC 1.1.1.23). Catalysed by histidinol dehydrogenase: hisD.

[Reaction sequence 9 (genes listed for only part of it)]
Step 1: Ammonia => Carbamoyl phosphate. Reaction R00149.
Step 2: Carbamoyl phosphate + L-Ornithine => L-Citrulline. Carbamoyl phosphate + L-Ornithine <=> Orthophosphate + L-Citrulline (R01398, EC 2.1.3.3). Catalysed by ornithine carbamoyltransferase: argF (JGZ69_20170).
Step 3: L-Citrulline + L-Aspartate => N-(L-Arginino)succinate. Reaction R01954.
Step 4: N-(L-Arginino)succinate => L-Arginine + Fumarate. N-(L-Arginino)succinate <=> Fumarate + L-Arginine (R01086, EC 4.3.2.1). Catalysed by argininosuccinate lyase: argH (JGZ69_10625), argH (JGZ69_20160).
Step 5: L-Arginine => L-Ornithine + Urea. L-Arginine + H2O <=> L-Ornithine + Urea (R00551, EC 3.5.3.1). Catalysed by arginase: rocF (JGZ69_08555).

[Reaction sequence 10 (genes listed for only part of it)]
Step 1: L-Aspartate => 4-Phospho-L-aspartate. Reaction R00480.
Step 2: 4-Phospho-L-aspartate => L-Aspartate 4-semialdehyde. L-Aspartate 4-semialdehyde + Orthophosphate + NADP+ <=> 4-Phospho-L-aspartate + NADPH + H+ (R02291, EC 1.2.1.11). Catalysed by aspartate-semialdehyde dehydrogenase: asd (JGZ69_20860).
Step 3: L-Aspartate 4-semialdehyde => L-Homoserine. Reaction R01773 or R01775.
Step 4: L-Homoserine => O-Phospho-L-homoserine. ATP + L-Homoserine <=> ADP + O-Phospho-L-homoserine (R01771, EC 2.7.1.39). Catalysed by homoserine kinase: JGZ69_01895.
Step 5: O-Phospho-L-homoserine => L-Threonine. O-Phospho-L-homoserine + H2O <=> L-Threonine + Orthophosphate (R01466, EC 4.2.3.1). Catalysed by threonine synthase: JGZ69_01890.

[Reaction sequence 11 (genes listed for only part of it)]
Step 1: Chorismate <=> Prephenate (R01715, EC 5.4.99.5). Catalysed by chorismate mutase: aroH (JGZ69_17185); 3-deoxy-7-phosphoheptulonate synthase / chorismate mutase: JGZ69_14655.
Step 2: Prephenate => Phenylpyruvate. Prephenate <=> Phenylpyruvate + H2O + CO2 (R01373, EC 4.2.1.51). Catalysed by prephenate dehydratase: pheA (JGZ69_15385).
Step 3: Phenylpyruvate => L-Phenylalanine. Reaction R00694.

[Further reactions]
- L-Aspartate 4-semialdehyde => (2S,4S)-4-Hydroxy-2,3,4,5-tetrahydrodipicolinate. L-Aspartate 4-semialdehyde + Pyruvate <=> (2S,4S)-4-Hydroxy-2,3,4,5-tetrahydrodipicolinate + H2O (R10147, EC 4.3.3.7). Catalysed by 4-hydroxy-tetrahydrodipicolinate synthase: hpaI (JGZ69_00775), dapA (JGZ69_20850).
- 2,3,4,5-Tetrahydrodipicolinate => N-Acetyl-L-2-amino-6-oxopimelate. 2,3,4,5-Tetrahydrodipicolinate + Acetyl-CoA + H2O <=> N-Acetyl-L-2-amino-6-oxopimelate + CoA (R04364, EC 2.3.1.89). Catalysed by tetrahydrodipicolinate N-acetyltransferase: dapD (JGZ69_22210).
- meso-2,6-Diaminoheptanedioate => L-Lysine. meso-2,6-Diaminoheptanedioate <=> L-Lysine + CO2 (R00451, EC 4.1.1.20). Catalysed by diaminopimelate decarboxylase: lysA (JGZ69_16850).
- N-Succinyl-LL-2,6-diaminoheptanedioate => LL-2,6-Diaminoheptanedioate. N-Succinyl-LL-2,6-diaminoheptanedioate + H2O <=> Succinate + LL-2,6-Diaminoheptanedioate (R02734, EC 3.5.1.18). Catalysed by succinyl-diaminopimelate desuccinylase: pepV (JGZ69_14535).
- L-Homoserine => O-Succinyl-L-homoserine. Succinyl-CoA + L-Homoserine <=> CoA + O-Succinyl-L-homoserine (R01777, EC 2.3.1.46). Catalysed by homoserine O-succinyltransferase/O-acetyltransferase: metA (JGZ69_04295).
- D-Glyceraldehyde 3-phosphate <=> 3-Phospho-D-glyceroyl phosphate. D-Glyceraldehyde 3-phosphate + Orthophosphate + NAD+ <=> 3-Phospho-D-glyceroyl phosphate + NADH + H+ (R01061, EC 1.2.1.12). Catalysed by glyceraldehyde 3-phosphate dehydrogenase (phosphorylating): gap (JGZ69_12420).
- 2-Phospho-D-glycerate <=> Phosphoenolpyruvate. 2-Phospho-D-glycerate <=> Phosphoenolpyruvate + H2O (R00658, EC 4.2.1.11). Catalysed by enolase 1/2/3: eno (JGZ69_12440).
- Phosphoenolpyruvate => Pyruvate. ATP + Pyruvate <=> ADP + Phosphoenolpyruvate (R00200, EC 2.7.1.40). Catalysed by pyruvate kinase: pyk (JGZ69_14900).
- L-Threonine => 2-Oxobutanoate. L-Threonine <=> 2-Oxobutanoate + Ammonia (R00996, EC 4.3.1.19). Catalysed by threonine dehydratase: ilvA (JGZ69_18830).
- S-Adenosyl-L-homocysteine => S-Ribosyl-L-homocysteine. S-Adenosyl-L-homocysteine + H2O <=> S-Ribosyl-L-homocysteine + Adenine (R00194, EC 3.2.2.9). Catalysed by adenosylhomocysteine nucleosidase: mtnN (JGZ69_15630).
- D-Fructose 6-phosphate <=> D-Fructose 1,6-bisphosphate. ATP + D-Fructose 6-phosphate <=> ADP + D-Fructose 1,6-bisphosphate (R00756, EC 2.7.1.11). Catalysed by 6-phosphofructokinase 1: pfkA (JGZ69_14895).
- (S)-1-Pyrroline-5-carboxylate => L-Proline. L-Proline + NADP+ <=> (S)-1-Pyrroline-5-carboxylate + NADPH + H+ (R01251, EC 1.5.1.2). Catalysed by pyrroline-5-carboxylate reductase: proC (JGZ69_16520).
- (R)-2-Methylmalate => 2-Methylmaleate. (R)-2-Methylmalate <=> 2-Methylmaleate + H2O (R03896, EC 4.2.1.35). Catalysed by 3-isopropylmalate/(R)-2-methylmalate dehydratase large subunit: leuC (JGZ69_01845); 3-isopropylmalate/(R)-2-methylmalate dehydratase small subunit: leuD (JGZ69_01840).
- 2-Methylmaleate => D-erythro-3-Methylmalate. 2-Methylmaleate + H2O <=> D-erythro-3-Methylmalate (R03898, EC 4.2.1.35). Catalysed by 3-isopropylmalate/(R)-2-methylmalate dehydratase large subunit: leuC; 3-isopropylmalate/(R)-2-methylmalate dehydratase small subunit: leuD.
- L-Arogenate => L-Phenylalanine. L-Arogenate <=> L-Phenylalanine + H2O + CO2 (R00691, EC 4.2.1.51). Catalysed by prephenate dehydratase: pheA.
- Pyruvate => Oxaloacetate. ATP + Pyruvate + HCO3- <=> ADP + Orthophosphate + Oxaloacetate (R00344, EC 6.4.1.1). Catalysed by pyruvate carboxylase: pyc (JGZ69_22020).
- alpha-Isopropylmalate => (2R,3S)-3-Isopropylmalate. (2R,3S)-3-Isopropylmalate <=> alpha-Isopropylmalate (R10170, EC 4.2.1.33). Catalysed by 3-isopropylmalate/(R)-2-methylmalate dehydratase large subunit: leuC; 3-isopropylmalate/(R)-2-methylmalate dehydratase small subunit: leuD.
- L-Aspartate => L-Asparagine. ATP + L-Aspartate + L-Glutamine + H2O <=> AMP + Diphosphate + L-Asparagine + L-Glutamate (R00578, EC 6.3.5.4). Catalysed by asparagine synthase (glutamine-hydrolysing): asnB (JGZ69_06635), asnB (JGZ69_13610).
- L-Glutamate => L-Glutamine. ATP + L-Glutamate + Ammonia <=> ADP + Orthophosphate + L-Glutamine (R00253, EC 6.3.1.2). Catalysed by glutamine synthetase: glnA (JGZ69_20605).
- L-Glutamine => L-Glutamate. 2 L-Glutamate + NADP+ <=> L-Glutamine + 2-Oxoglutarate + NADPH + H+ (R00114, EC 1.4.1.13). Catalysed by glutamate synthase (NADPH) large chain: gltB (JGZ69_01735).
- L-Serine => Pyruvate. L-Serine <=> Pyruvate + Ammonia (R00220, EC 4.3.1.17, 4.3.1.19). Catalysed by L-serine dehydratase: sdaAA (JGZ69_21395), sdaAB (JGZ69_21400); threonine dehydratase: ilvA.
- (S)-1-Pyrroline-5-carboxylate => L-Proline. L-Proline + NAD+ <=> (S)-1-Pyrroline-5-carboxylate + NADH + H+ (R01248, EC 1.5.1.2). Catalysed by pyrroline-5-carboxylate reductase: proC.
- O-Phospho-L-serine => L-Cysteine. O-Phospho-L-serine + Hydrogen sulfide <=> L-Cysteine + Orthophosphate (R07274, EC 2.5.1.47). Catalysed by cysteine synthase: cysK.
- L-Histidinol => L-Histidine. L-Histidinol + 2 NAD+ + H2O <=> L-Histidine + 2 NADH + 2 H+ (R01158, EC 1.1.1.23). Catalysed by histidinol dehydrogenase: hisD.
- L-Leucine <=> 4-Methyl-2-oxopentanoate. L-Leucine + 2-Oxoglutarate <=> 4-Methyl-2-oxopentanoate + L-Glutamate (R01090, EC 2.6.1.42). Catalysed by branched-chain amino acid aminotransferase: ilvE.

Name of this pathway: Biosynthesis of amino acids - Heyndrickxia sporothermodurans
KEGG pathway hspo01230
Class: Pathway map

[Modules complete in this genome]
- Lysine biosynthesis, DAP aminotransferase pathway, aspartate => lysine (M00527)
- Valine/isoleucine biosynthesis, pyruvate => valine / 2-oxobutanoate => isoleucine (M00019)
- Cysteine biosynthesis, serine => cysteine (M00021)
- Shikimate pathway, phosphoenolpyruvate + erythrose-4P => chorismate (M00022)
- Tryptophan biosynthesis, chorismate => tryptophan (M00023)
- Ornithine biosynthesis, glutamate => ornithine (M00028)
- Citrate cycle, first carbon oxidation, oxaloacetate => 2-oxoglutarate (M00010)
- Glycolysis, core module involving three-carbon compounds (M00002)
- Lysine biosynthesis, acetyl-DAP pathway, aspartate => lysine (M00525)
- Pentose phosphate pathway, non-oxidative phase, fructose-6P => ribose-5P (M00007)
- Isoleucine biosynthesis, threonine => 2-oxobutanoate => isoleucine (M00570)
- Leucine biosynthesis, 2-oxoisovalerate => 2-oxoisocaproate (M00432)
